EMBL GEMs Leuconostoc pseudomesenteroides PS12: Histidine metabolism
Organism: Leuconostoc pseudomesenteroides PS12
9 reactions and 10 genes.
The model file names no subsystems; reactions are grouped by the subsystem or pathway that their identifiers have in BiGG, VMH, KEGG or MetaCyc, so a group may be only a fragment of its pathway.

1. 1-(5-phosphoribosyl)-5-[(5-phosphoribosylamino)methylideneamino)imidazole-4-carboxamide isomerase, EC 5.3.1.16
   1-(5-Phosphoribosyl)-5-[(5-phosphoribosylamino)methylideneamino]imidazole-4-carboxamide <-> 5-[(5-phospho-1-deoxyribulos-1-ylamino)methylideneamino]-1-(5-phosphoribosyl)imidazole-4-carboxamide  (cytosol)
   Genes: WP_004910481.1

2. Imidazole-glycerol-3-phosphate synthase, EC 4.1.3.-
   L-Glutamine + 5-[(5-phospho-1-deoxyribulos-1-ylamino)methylideneamino]-1-(5-phosphoribosyl)imidazole-4-carboxamide -> 5-Amino-1-(5-Phospho-D-ribosyl)imidazole-4-carboxamide + D-erythro-1-(Imidazol-4-yl)glycerol 3-phosphate + L-Glutamate + H+  (cytosol)
   Genes: WP_004910479.1

3. Imidazoleglycerol-phosphate dehydratase, EC 4.2.1.19
   D-erythro-1-(Imidazol-4-yl)glycerol 3-phosphate -> H2O + 3-(Imidazol-4-yl)-2-oxopropyl phosphate  (cytosol)
   Genes: WP_004910485.1

4. Histidinol-phosphate transaminase, EC 2.6.1.9
   L-Glutamate + 3-(Imidazol-4-yl)-2-oxopropyl phosphate -> 2-Oxoglutarate + L-Histidinol phosphate  (cytosol)
   Genes: WP_004910470.1

5. Histidinol-phosphatase, EC 3.1.3.15
   H2O + L-Histidinol phosphate -> L-Histidinol + Phosphate  (cytosol)
   Genes: WP_036067954.1

6. Histidinol dehydrogenase, EC 1.1.1.23
   H2O + L-Histidinol + 2 NAD+ -> 3 H+ + L-Histidine + 2 NADH  (cytosol)
   Genes: WP_004910488.1

7. Phosphoribosylpyrophosphate synthetase, EC 2.7.6.1
   ATP + Alpha-D-Ribose 5-phosphate <-> AMP + H+ + 5-Phospho-alpha-D-ribose 1-diphosphate  (cytosol)
   Genes: WP_004911087.1

8. ATP phosphoribosyltransferase, EC 2.4.2.17
   ATP + 5-Phospho-alpha-D-ribose 1-diphosphate -> Diphosphate + 1-(5-Phosphoribosyl)-ATP  (cytosol)
   Genes: WP_080519650.1

9. Phosphoribosyl-ATP pyrophosphatase, EC 3.6.1.31
   H2O + 1-(5-Phosphoribosyl)-ATP -> H+ + Diphosphate + 1-(5-Phosphoribosyl)-AMP  (cytosol)
   Genes: WP_004910477.1 or WP_036067953.1

Genes: WP_080519650.1, WP_004910488.1, WP_036067954.1, WP_004910470.1, WP_004910479.1, WP_004910485.1, WP_004910477.1, WP_036067953.1, WP_004910481.1, WP_004911087.1